AGORA2 Capnocytophaga sp oral taxon 326 str F0382: Citric acid cycle
Organism: Capnocytophaga sp oral taxon 326 str F0382
18 reactions and 11 genes.

reaction | equation | compartment | EC | gene rule | PMID
ACONTa: aconitase (half-reaction A, Citrate hydro-lyase) | Citrate <=> cis-Aconitate + H2O | cytosol | 4.2.1.3 | unknown gene and HMPREF9073_RS04710 | -
ACONTb: aconitase (half-reaction B, Isocitrate hydro-lyase) | cis-Aconitate + H2O <=> Isocitrate | cytosol | 4.2.1.3 | HMPREF9073_RS04710 and unknown gene | -
ICDHx: isocitrate dehydrogenase NAD | Isocitrate + NAD+ <=> 2-Oxoglutarate + CO2 + NADH | cytosol | 1.1.1.41 | - | -
ICDHyr: isocitrate dehydrogenase (NADP) | Isocitrate + NADP+ <=> 2-Oxoglutarate + CO2 + NADPH | cytosol | 1.1.1.42 | - | -
r0163c: 2-oxoglutarate dehydrogenase | 2-Oxoglutarate + H+ + Thiamine diphosphate => 3-Carboxy-1-hydroxypropyl-ThPP + CO2 | cytosol | 1.2.4.2 | HMPREF9073_RS14440 | -
3CARLPDH: 3-Carboxy-1-hydroxypropyl-ThPP:lipoamide | 3-Carboxy-1-hydroxypropyl-ThPP + lipoamide <=> S-Succinyldihydrolipoamide + Thiamine diphosphate | cytosol | 1.2.4.2 | HMPREF9073_RS14440 | -
OAASr: Oxaloacetate synthase, reversible | Citrate + CoA + H+ <=> Acetyl-CoA + H2O + Oxaloacetate | cytosol | 2.3.3.1, 2.3.3.3, 4.1.3.7 | HMPREF9073_RS04720 | -
MDH: Malate Dehydrogenase | L-malate + NAD+ <=> H+ + NADH + Oxaloacetate | cytosol | 1.1.1.299, 1.1.1.37 | HMPREF9073_RS12755 | -
PPCKr: phosphoenolpyruvate carboxykinase | ATP + Oxaloacetate <=> ADP + CO2 + Phosphoenolpyruvate | cytosol | 4.1.1.49 | HMPREF9073_RS12885 | -
SUCD4: succinate dehyrdogenase | FADH2 + Ubiquinone-8 <=> FAD + Ubiquinol-8 | cytosol | 1.3.99.1 | HMPREF9073_RS08885 and HMPREF9073_RS08890 | -
FRD2: fumarate reductase | Fumarate + Menaquinol 8 => Menaquinone 8 + Succinate | cytosol | 1.3.99.1 | HMPREF9073_RS08890 or (HMPREF9073_RS08885 and HMPREF9073_RS08890) | -
SUCD1: succinate dehydrogenase | FAD + Succinate <=> FADH2 + Fumarate | cytosol | 1.3.5.2 | unknown gene and HMPREF9073_RS08890 and HMPREF9073_RS08885 | -
FRD3: fumarate reductase | 2-Demethylmenaquinol 8 + Fumarate => 2-Demethylmenaquinone 8 + Succinate | cytosol | 1.3.99.1 | HMPREF9073_RS08890 or (HMPREF9073_RS08885 and HMPREF9073_RS08890) | -
SUCDi: succinate dehydrogenase (irreversible) | Ubiquinone-8 + Succinate => Fumarate + Ubiquinol-8 | cytosol | 1.3.5.2 | HMPREF9073_RS08890 or (HMPREF9073_RS08885 and HMPREF9073_RS08890) | -
FRD7: fumarate reductase | Fumarate + Ubiquinol-8 => Ubiquinone-8 + Succinate | cytosol | 1.3.99.1 | - | -
SUCOAS: succinyl-CoA synthetase (ADP-forming) | ATP + CoA + Succinate <=> ADP + phosphate + Succinyl-CoA | cytosol | 6.2.1.5 | HMPREF9073_RS07865 and HMPREF9073_RS13785 | -
r0556ci: succinyl-CoA:enzyme N6-(dihydrolipoyl)lysine S-succinyltransferase, irreversible | dihydrolipoamide + Succinyl-CoA => S-Succinyldihydrolipoamide + CoA | cytosol | - | HMPREF9073_RS14425 | -
FUM: Fumarase | Fumarate + H2O <=> L-malate | cytosol | 4.2.1.2 | HMPREF9073_RS06060 | -

Genes: HMPREF9073_RS14440, HMPREF9073_RS04710, HMPREF9073_RS08890, HMPREF9073_RS08885, HMPREF9073_RS06060, HMPREF9073_RS12755, HMPREF9073_RS04720, HMPREF9073_RS12885, HMPREF9073_RS07865, HMPREF9073_RS13785, HMPREF9073_RS14425